Pathway: Peroxisome - Actinomyces sp. 432
KEGG pathway actz04146
Organism: Actinomyces sp. 432 (Prokaryotes > Bacteria > Actinomycetota > Actinomyces)
The steps and any description are KEGG's general ones. This genome's genes are matched to them by orthology.
Only part of this genome's gene assignments is listed here.
Class: Cellular Processes > Transport and catabolism

[Genes]
  CWT12_04130: isocitrate dehydrogenase [K00031; EC 1.1.1.42]
  CWT12_07845: long-chain fatty acid--CoA ligase [K01897; EC 6.2.1.3]
  CWT12_07850: long-chain fatty acid--CoA ligase [K01897; EC 6.2.1.3]
  CWT12_08350: long-chain fatty acid--CoA ligase [K01897; EC 6.2.1.3]
  CWT12_08355: long-chain fatty acid--CoA ligase [K01897; EC 6.2.1.3]
  CWT12_08360: long-chain fatty acid--CoA ligase [K01897; EC 6.2.1.3]
  CWT12_04505: NAD+ diphosphatase [K03426; EC 3.6.1.22]
